One subsystem of Serinicoccus-marinus (paromita98/RECONSTRUCTION-OF-GENOME-SCALE-METABOLIC-MODEL), a genome-scale metabolic model of Serinicoccus marinus: 46 reactions and 5 genes.

1. Succinyl-CoA:acetyl-CoA C-acyltransferase, EC 2.3.1.9, 2.3.1.16
   CoA + 3-Oxoadipyl-CoA -> Acetyl-CoA + Succinyl-CoA  (cytosol)
   Genes: NZ_CP043808_1_2551709_2550459 or NZ_CP043808_1_568861_567644

2. acetyl-CoA:propanoyl-CoA 2-C-acetyltransferase, EC 2.3.1.9, 2.3.1.16
   Acetyl-CoA + Propionyl-CoA <-> CoA + 2-Methylacetoacetyl-CoA  (cytosol)
   Genes: NZ_CP043808_1_2551709_2550459 or NZ_CP043808_1_568861_567644

3. butanoyl-CoA:acetyl-CoA C-butanoyltransferase, EC 2.3.1.9, 2.3.1.16
   Acetyl-CoA + Butyryl-CoA <-> CoA + 3-Oxohexanoyl-CoA  (cytosol)
   Genes: NZ_CP043808_1_2551709_2550459 or NZ_CP043808_1_568861_567644

4. Octanoyl-CoA:acetyl-CoA C-acyltransferase, EC 2.3.1.9, 2.3.1.16
   Acetyl-CoA + Octanoyl-CoA <-> CoA + 3-Oxodecanoyl-CoA  (cytosol)
   Genes: NZ_CP043808_1_2551709_2550459 or NZ_CP043808_1_568861_567644

5. myristoyl-CoA:acetylCoA C-myristoyltransferase, EC 2.3.1.9, 2.3.1.16
   Acetyl-CoA + Myristoyl-CoA <-> CoA + 3-Oxopalmitoyl-CoA  (cytosol)
   Genes: NZ_CP043808_1_2551709_2550459 or NZ_CP043808_1_568861_567644

6. Decanoyl-CoA:acetyl-CoA C-acyltransferase, EC 2.3.1.9, 2.3.1.16
   Acetyl-CoA + Decanoyl-CoA <-> CoA + 3-Oxododecanoyl-CoA  (cytosol)
   Genes: NZ_CP043808_1_2551709_2550459 or NZ_CP043808_1_568861_567644

7. Hexanoyl-CoA:acetyl-CoA C-acyltransferase, EC 2.3.1.9, 2.3.1.16
   Acetyl-CoA + Hexanoyl-CoA <-> CoA + 3-Oxooctanoyl-CoA  (cytosol)
   Genes: NZ_CP043808_1_2551709_2550459 or NZ_CP043808_1_568861_567644

8. rxn03796, EC 2.3.1.9, 2.3.1.16
   CoA + Benzoyl acetyl-CoA <-> H+ + Acetyl-CoA + Benzoyl-CoA  (cytosol)
   Genes: NZ_CP043808_1_2551709_2550459 or NZ_CP043808_1_568861_567644

9. Acyl-CoA:acetyl-CoA C-acyltransferase, EC 2.3.1.9, 2.3.1.16
   Acetyl-CoA + Acyl-CoA <-> CoA + 3-Oxoacyl-CoA  (cytosol)
   Genes: NZ_CP043808_1_2551709_2550459 or NZ_CP043808_1_568861_567644

10. Lauroyl-CoA:acetyl-CoA C-acyltransferase, EC 2.3.1.9, 2.3.1.16
   Acetyl-CoA + Lauroyl-CoA <-> CoA + 3-Oxotetradecanoyl-CoA  (cytosol)
   Genes: NZ_CP043808_1_2551709_2550459 or NZ_CP043808_1_568861_567644

11. rxn07681, EC 2.3.1.9, 2.3.1.16
   Acetyl-CoA + OPC6-CoA <-> CoA + 3-Oxo-OPC8-CoA  (cytosol)
   Genes: NZ_CP043808_1_2551709_2550459 or NZ_CP043808_1_568861_567644

12. rxn07685, EC 2.3.1.9, 2.3.1.16
   Acetyl-CoA + OPC4-CoA <-> CoA + 3-Oxo-OPC6-CoA  (cytosol)
   Genes: NZ_CP043808_1_2551709_2550459 or NZ_CP043808_1_568861_567644

13. rxn07689, EC 2.3.1.9, 2.3.1.16
   Acetyl-CoA + (+)-7-Isojasmonic acid CoA <-> CoA + 3-Oxo-OPC4-CoA  (cytosol)
   Genes: NZ_CP043808_1_2551709_2550459 or NZ_CP043808_1_568861_567644

14. rxn07727, EC 2.3.1.9, 2.3.1.16
   Acetyl-CoA + (4Z,7Z,10Z,13Z,16Z,19Z)-Docosahexaenoyl-CoA <-> CoA + (6Z,9Z,12Z,15Z,18Z,21Z)-3-Oxotetracosahexa-6,9,12,15,18,21-enoyl-CoA  (cytosol)
   Genes: NZ_CP043808_1_2551709_2550459 or NZ_CP043808_1_568861_567644

15. rxn07743, EC 2.3.1.9, 2.3.1.16
   Acetyl-CoA + (4Z,7Z,10Z,13Z,16Z)-Docosapentaenoyl-CoA <-> CoA + (6Z,9Z,12Z,15Z,18Z)-3-Oxotetracosapenta-6,9,12,15,18-enoyl-CoA  (cytosol)
   Genes: NZ_CP043808_1_2551709_2550459 or NZ_CP043808_1_568861_567644

16. 7-methyl-3-oxo-6-octenoyl-CoA:acetyl-CoA C-acyltransferase, EC 2.3.1.9, 2.3.1.16
   CoA + 7-Methyl-3-oxo-6-octenoyl-CoA <-> Acetyl-CoA + 5-Methylhex-4-enoyl-CoA  (cytosol)
   Genes: NZ_CP043808_1_2551709_2550459 or NZ_CP043808_1_568861_567644

17. 3-methylcrotonyl-CoA:acetyl-CoA C-acyltransferase, EC 2.3.1.9, 2.3.1.16
   CoA + 5-Methyl-3-oxo-4-hexenoyl-CoA <-> H+ + Acetyl-CoA + Dimethylacryloyl-CoA  (cytosol)
   Genes: NZ_CP043808_1_2551709_2550459 or NZ_CP043808_1_568861_567644

18. 3-Hydroxyisopentyl-CoA hydro-lyase, EC 4.2.1.17
   3-Hydroxyisovaleryl-CoA <-> H2O + H+ + Dimethylacryloyl-CoA  (cytosol)

19. 3-Hydroxypropionyl-CoA hydro-lyase, EC 4.2.1.17
   3-Hydroxypropanoyl-CoA <-> H2O + Acrylyl-CoA  (cytosol)

20. (S)-3-Hydroxydodecanoyl-CoA hydro-lyase, EC 4.2.1.17
   (S)-3-Hydroxydodecanoyl-CoA <-> H2O + (2E)-Dodecenoyl-CoA  (cytosol)

21. (2S,3S)-3-Hydroxy-2-methylbutanoyl-CoA hydro-liase, EC 4.2.1.17
   2-methyl-3-hydroxy-butyryl-CoA <-> H2O + Tiglyl-CoA  (cytosol)

22. Enoyl-CoA-hydratase-1, EC 4.2.1.17
   H2O + H+ + Tiglyl-CoA <-> 3-Hydroxy-2-methyl-butyryl-CoA  (cytosol)

23. (S)-3-Hydroxyisobutyryl-CoA hydro-lyase, EC 4.2.1.17
   H2O + Methacrylyl-CoA <-> (S)-3-Hydroxyisobutyryl-CoA  (cytosol)

24. (S)-3-Hydroxyhexadecanoyl-CoA hydro-lyase, EC 4.2.1.17
   (S)-3-Hydroxyhexadecanoyl-CoA <-> H2O + (2E)-Hexadecenoyl-CoA  (cytosol)

25. (S)-3-Hydroxytetradecanoyl-CoA hydro-lyase, EC 4.2.1.17
   (S)-3-Hydroxytetradecanoyl-CoA <-> H2O + (2E)-Tetradecenoyl-CoA  (cytosol)

26. (S)-Hydroxydecanoyl-CoA hydro-lyase, EC 4.2.1.17
   (S)-Hydroxydecanoyl-CoA <-> H2O + (2E)-Decenoyl-CoA  (cytosol)

27. (S)-Hydroxyoctanoyl-CoA hydro-lyase, EC 4.2.1.17
   (S)-Hydroxyoctanoyl-CoA <-> H2O + (2E)-Octenoyl-CoA  (cytosol)

28. (S)-Hydroxyhexanoyl-CoA hydro-lyase, EC 4.2.1.17
   (S)-Hydroxyhexanoyl-CoA <-> H2O + (2E)-Hexenoyl-CoA  (cytosol)

29. acetyl-CoA C-acyltransferase, putative / 3-ketoacyl-CoA thiolase, putative, EC 2.3.1.9, 2.3.1.16
   CoA + 3alpha,7alpha-Dihydroxy-5beta-24-oxocholestanoyl-CoA -> Propionyl-CoA + Chenodeoxyglycocholoyl-CoA  (cytosol)
   Genes: NZ_CP043808_1_2551709_2550459 or NZ_CP043808_1_568861_567644

30. cis-2-Methyl-5-isopropylhexa-2,5-dienoyl-CoA hydro-lyase, EC 4.2.1.17
   H2O + cis-2-Methyl-5-isopropylhexa-2,5-dienoyl-CoA <-> 3-Hydroxy-2,6-dimethyl-5-methylene-heptanoyl-CoA  (cytosol)

31. trans-2-Methyl-5-isopropylhexa-2,5-dienoyl-CoA hydro-lyase, EC 4.2.1.17
   H2O + trans-2-Methyl-5-isopropylhexa-2,5-dienoyl-CoA <-> 3-Hydroxy-2,6-dimethyl-5-methylene-heptanoyl-CoA  (cytosol)

32. (3S)-3-hydroxyacyl-CoA hydro-lyase, EC 4.2.1.17
   H2O + 5-Carboxy-2-pentenoyl-CoA <-> H+ + (3S)-3-Hydroxyadipyl-CoA  (cytosol)

33. (3S)-3-Hydroxyacyl-CoA hydro-lyase, EC 4.2.1.17
   (S)-3-Hydroxyacyl-CoA <-> H2O + trans-2-Enoyl-CoA  (cytosol)

34. (3R)-3-Hydroxyacyl-CoA hydro-lyase, EC 4.2.1.17
   (R)-3-Hydroxyacyl-CoA <-> H2O + cis-2,3-Dehydroacyl-CoA  (cytosol)

35. rxn07679, EC 4.2.1.17
   3-Hydroxy-OPC8-CoA <-> H2O + trans-2-Enoyl-OPC8-CoA  (cytosol)

36. rxn07683, EC 4.2.1.17
   3-Hydroxy-OPC6-CoA <-> H2O + trans-2-Enoyl-OPC6-CoA  (cytosol)

37. rxn07687, EC 4.2.1.17
   3-Hydroxy-OPC4-CoA <-> H2O + trans-2-Enoyl-OPC4-CoA  (cytosol)

38. 3-hydroxy-5-methylhex-4-enoyl-CoA hydro-lyase, EC 4.2.1.17
   H2O + (2E)-5-Methylhexa-2,4-dienoyl-CoA <-> 3-Hydroxy-5-methylhex-4-enoyl-CoA  (cytosol)

39. 3-hydroxyacyl-CoA dehydratase (3-hydroxyoctadecanoyl-CoA), EC 4.2.1.17
   (S)-3-Hydroxyoctadecanoyl-CoA <-> H2O + (2E)-Octadecenoyl-CoA  (cytosol)

40. 3-ketoacyl-CoA thiolase, EC 2.3.1.9, 2.3.1.16
   CoA + 3-Oxostearoyl-CoA -> H+ + Acetyl-CoA + Palmitoyl-CoA  (cytosol)
   Genes: NZ_CP043808_1_2551709_2550459 or NZ_CP043808_1_568861_567644

41. acyl-CoA oxidase (hexadecanoyl-CoA), peroxisomal, EC 1.3.3.6
   O2 + Palmitoyl-CoA -> H2O2 + (2E)-Hexadecenoyl-CoA  (cytosol)
   Genes: NZ_CP043808_1_1190269_1189148 or NZ_CP043808_1_2552489_2554324 or NZ_CP043808_1_3218600_3217449

42. acyl-CoA oxidase (octadecanoyl-CoA), peroxisomal, EC 1.3.3.6
   H+ + O2 + strcoa -> H2O2 + (2E)-Octadecenoyl-CoA  (cytosol)
   Genes: NZ_CP043808_1_1190269_1189148 or NZ_CP043808_1_2552489_2554324 or NZ_CP043808_1_3218600_3217449

43. acyl-CoA oxidase, EC 1.3.3.6
   O2 + Myristoyl-CoA -> H2O2 + (2E)-Tetradecenoyl-CoA  (cytosol)
   Genes: NZ_CP043808_1_1190269_1189148 or NZ_CP043808_1_2552489_2554324 or NZ_CP043808_1_3218600_3217449

44. acyl-CoA oxidase (dodecanoyl-CoA), peroxisomal, EC 1.3.3.6
   O2 + Lauroyl-CoA -> H2O2 + (2E)-Dodecenoyl-CoA  (cytosol)
   Genes: NZ_CP043808_1_1190269_1189148 or NZ_CP043808_1_2552489_2554324 or NZ_CP043808_1_3218600_3217449

45. acyl-CoA oxidase (decanoyl-CoA), peroxisomal, EC 1.3.3.6
   O2 + Decanoyl-CoA -> H2O2 + (2E)-Decenoyl-CoA  (cytosol)
   Genes: NZ_CP043808_1_1190269_1189148 or NZ_CP043808_1_2552489_2554324 or NZ_CP043808_1_3218600_3217449

46. Enoyl-CoA hydratase, EC 4.2.1.17
   H2O + H+ + Methacrylyl-CoA <-> 3-Hydroxyisobutyryl-CoA  (cytosol)

Genes: NZ_CP043808_1_2551709_2550459, NZ_CP043808_1_568861_567644, NZ_CP043808_1_1190269_1189148, NZ_CP043808_1_2552489_2554324, NZ_CP043808_1_3218600_3217449

Subsystem: docosahexaenoate biosynthesis III (6-desaturase, mammals)